AGORA2 Escherichia coli M605: Tyrosine metabolism
Organism: Escherichia coli M605
9 reactions and 22 genes.

reaction | equation | compartment | EC | gene rule | PMID
3, 4-Dihydroxyphenylethyleneglycol:NAD+ Oxidoreductase | 3,4-Dihydroxymandelaldehyde + H+ + NADH <=> 3,4-Dihydroxyphenylethyleneglycol + NAD+ | cytosol | 1.1.1.1 | ECIG_RS01310 or WP_000737374.1 or WP_001385631.1 or WP_000234742.1 or ECIG_RS21900 or ECIG_RS23425 or ECIG_RS18600 or WP_001058802.1 or ECIG_RS05835 or ECIG_RS17795 | -
Arogenate dehydrogenase (NAD+) | L-Arogenate + NAD+ <=> CO2 + NADH + L-tyrosine | cytosol | 1.3.1.43 | 656417.3.3364_10_23.peg | -
2-iminoacetate synthase | S-Adenosyl-L-methionine + NADPH + L-tyrosine <=> 5-Deoxyadenosine + H+ + Iminoglycine + L-methionine + NADP+ + p-Cresol | cytosol | - | 656417.3.4904.peg | -
Tyrosine Transaminase | 2-Oxoglutarate + L-tyrosine <=> 3-(4-hydroxyphenyl)pyruvate + L-glutamate | cytosol | 2.6.1.1, 2.6.1.5, 2.6.1.57, 2.6.1.9 | 656417.3.1168_16_21.peg or 656417.3.1168_16_21.peg or 656417.3.1706_21.peg or 656417.3.2684_20.peg or 656417.3.5119_16.peg or 656417.3.5555_21.peg | -
4-Hydroxyphenylpyruvate:Oxygen Oxidoreductase | 3-(4-hydroxyphenyl)pyruvate + O2 => CO2 + homogentisate | cytosol | 1.13.11.27 | ECIG_RS01595 or ECIG_RS01595 | -
4-Hydroxyphenylpyruvate:oxygen oxidoreductase (decarboxylating) | 2 3-(4-hydroxyphenyl)pyruvate + O2 => 2 4-hydroxyphenylacetate + 2 CO2 | cytosol | - | WP_000815371.1 | -
3-Maleylpyruvate cis-trans-isomerase | Maleylpyruvate <=> 3-Fumarylpyruvate | cytosol | - | WP_000969360.1 or WP_000861315.1 | -
prephenate dehydrogenase | NAD+ + Prephenate => 3-(4-hydroxyphenyl)pyruvate + CO2 + NADH | cytosol | 1.3.1.12 | 656417.3.3364_10_23.peg | -
PrephenateNADP+ oxidoreductase(decarboxylating) | NADP+ + Prephenate => 3-(4-hydroxyphenyl)pyruvate + CO2 + NADPH | cytosol | 1.3.1.13 | ECIG_RS10820 | -